Citric acid cycle in Escherichia coli MP021561 2
Subsystem of AGORA2 Escherichia coli MP021561 2, a genome-scale metabolic model of Escherichia coli MP021561 2, version 2.01. It holds 26 reactions and 38 genes.

- Citrate ⇌ cis-Aconitate + H2O in the cytosol. aconitase (half-reaction A, Citrate hydro-lyase) (EC 4.2.1.3), encoded by ECMP0215612_RS02555 or (ECMP0215612_RS09205 and ECMP0215612_RS09205).
- cis-Aconitate + H2O ⇌ Isocitrate in the cytosol. aconitase (half-reaction B, Isocitrate hydro-lyase) (EC 4.2.1.3), encoded by ECMP0215612_RS02555 or (ECMP0215612_RS09205 and ECMP0215612_RS09205).
- Isocitrate + NAD+ → 2-Oxoglutarate + CO2 + NADH in the cytosol. isocitrate dehydrogenase NAD irreversible, no gene assigned.
- 2-Oxoglutarate + H+ + Thiamine diphosphate → 3-Carboxy-1-hydroxypropyl-ThPP + CO2 in the cytosol. 2-oxoglutarate dehydrogenase (EC 1.2.4.2), encoded by 1116136.3.1206_11.peg or 1116136.3.1207_12.peg or 1116136.3.526_13.peg.
- 3-Carboxy-1-hydroxypropyl-ThPP + lipoamide ⇌ S-Succinyldihydrolipoamide + Thiamine diphosphate in the cytosol. 3-Carboxy-1-hydroxypropyl-ThPP:lipoamide (EC 1.2.4.2), encoded by 1116136.3.1206_11.peg or 1116136.3.1207_12.peg or 1116136.3.526_13.peg.
- Isocitrate + NADP+ → 2-Oxoglutarate + CO2 + NADPH in the cytosol. Isocitrate Dehydrogenase (NADP) (EC 1.1.1.42), encoded by 1116136.3.1724_7.peg.
- Isocitrate → glyoxylate + Succinate in the cytosol. Isocitrate lyase (EC 4.1.3.1), encoded by 1116136.3.6_41.peg.
- FAD + Succinate → FADH2 + Fumarate in the cytosol. succinate dehydrogenase, no gene assigned.
- Fumarate + Menaquinol 8 → Menaquinone 8 + Succinate in the cytosol. fumarate reductase (EC 1.3.99.1), encoded by 1116136.3.168_26.peg or 1116136.3.169_24.peg.
- L-malate + Menaquinone 8 → Menaquinol 8 + Oxaloacetate in the cytosol. Malate dehydrogenase (menaquinone 8 as acceptor) (EC 1.1.5.4), encoded by 1116136.3.2880_40.peg.
- L-malate + NAD+ ⇌ H+ + NADH + Oxaloacetate in the cytosol. Malate Dehydrogenase (EC 1.1.1.299, 1.1.1.37), encoded by 1116136.3.4021_38.peg.
- ITP(3-) + Oxaloacetate → CO2 + IDP(3-) + Phosphoenolpyruvate in the cytosol. ITP oxaloacetate carboxy lyase adding ITP phosphoenolpyruvate forming, irreversible, encoded by ECMP0215612_RS22115.
- Citrate + CoA + H+ ⇌ Acetyl-CoA + H2O + Oxaloacetate in the cytosol. Oxaloacetate synthase, reversible (EC 2.3.3.1, 2.3.3.3, 4.1.3.7), encoded by 1116136.3.1199.peg.
- ATP + Oxaloacetate → ADP + CO2 + Phosphoenolpyruvate in the cytosol. phosphoenolpyruvate carboxykinase (EC 4.1.1.49), encoded by ECMP0215612_RS20825.
- Menaquinone 8 + Succinate → Fumarate + Menaquinol 8 in the cytosol. succinate dehydrogenase (irreversible) (menaquinone8), encoded by 1116136.3.1201_29.peg or 1116136.3.1202_33.peg or 1116136.3.217_27.peg.
- 2-Demethylmenaquinol 8 + Fumarate → 2-Demethylmenaquinone 8 + Succinate in the cytosol. fumarate reductase (EC 1.3.99.1), encoded by 1116136.3.168_26.peg or 1116136.3.169_24.peg.
- Ubiquinone-8 + Succinate → Fumarate + Ubiquinol-8 in the cytosol. succinate dehydrogenase (irreversible) (EC 1.3.5.2), encoded by 1116136.3.1201_29.peg or 1116136.3.1202_33.peg or 1116136.3.217_27.peg.
- Fumarate + Ubiquinol-8 → Ubiquinone-8 + Succinate in the cytosol. fumarate reductase (EC 1.3.99.1), no gene assigned.
- ATP + CoA + Succinate ⇌ ADP + phosphate + Succinyl-CoA in the cytosol. succinyl-CoA synthetase (ADP-forming) (EC 6.2.1.5), encoded by 1116136.3.1208_21.peg or 1116136.3.1209_20.peg.
- dihydrolipoamide + Succinyl-CoA → S-Succinyldihydrolipoamide + CoA in the cytosol. succinyl-CoA:enzyme N6-(dihydrolipoyl)lysine S-succinyltransferase, irreversible, encoded by 1116136.3.1206_11.peg or 1116136.3.1207_12.peg or 1116136.3.526_13.peg.
- Fumarate + H2O ⇌ L-malate in the cytosol. Fumarase (EC 4.2.1.2), encoded by 1116136.3.132_35.peg or 1116136.3.151_36.peg or 1116136.3.2154_36.peg or 1116136.3.2155_34.peg.
- FAD + L-malate → FADH2 + Oxaloacetate in the cytosol. (S)-Malate:FAD oxidoreductase, irreversible, encoded by ECMP0215612_RS14350 or WP_000758073.1.
- L-malate + Ubiquinone-8 → Oxaloacetate + Ubiquinol-8 in the cytosol. Malate dehydrogenase (ubiquinone 8 as acceptor) (EC 1.1.5.4), encoded by 1116136.3.2880_40.peg.
- L-malate + NAD+ → CO2 + NADH + Pyruvate in the cytosol. malic enzyme (NAD) (EC 1.1.1.38), encoded by WP_000433476.1 or ECMP0215612_RS10140.
- Citrate → Acetate + Oxaloacetate in the cytosol. Citrate Lyase (EC 4.1.3.6), encoded by ECMP0215612_RS05390 or ECMP0215612_RS05385 or ECMP0215612_RS05395.
- FADH2 + Ubiquinone-8 ⇌ FAD + Ubiquinol-8 in the cytosol. succinate dehyrdogenase (EC 1.3.99.1), encoded by ((ECMP0215612_RS05930 or ECMP0215612_RS00785) and (ECMP0215612_RS01040 or WP_000775540.1 or ECMP0215612_RS00790 or ECMP0215612_RS05925)) or ECMP0215612_RS05915 or ECMP0215612_RS05920.